One subsystem of Path2Models BMID000000141981, a genome-scale metabolic model of Bifidobacterium adolescentis (strain ATCC 15703 / DSM 20083 / NCTC 11814 / E194a): 1 reaction and 1 gene.
The model assigns no subsystems; reactions are grouped by the KEGG pathway of their KEGG reaction, so a group may be only a fragment of its pathway. Arrows are two-way because the pipeline did not curate directions.

- Dimethylallyl diphosphate + polynucleotide <-> diphosphate(3-) + tRNA containing 6-isopentenyladenosine in the intracellular. delta2-isopentenyl-diphosphate:tRNA isopentenyltransferase (EC 2.5.1.75, 2.5.1.8), encoded by miaA.

Subsystem: Zeatin biosynthesis